Path2Models BMID000000142010: Arachidonic acid metabolism
Organism: Rhizobium etli (strain CIAT 652)
4 reactions and 6 genes.
The model assigns no subsystems; reactions are grouped by the KEGG pathway of their KEGG reaction, so a group may be only a fragment of its pathway. Arrows are two-way because the pipeline did not curate directions.

reaction | equation | compartment | EC | gene rule | PMID
Glutathione: 15-HPETE oxidoreductase | 15(S)-HPETE(1-) + 2 glutathione <-> glutathione disulfide(2-) + H2O + 15(S)-HETE(1-) | intracellular | 1.11.1.9 | RHECIAT_CH0001669 | -
Glutathione: 5-HPETE oxidoreductase | 2 glutathione + 5(S)-HPTE <-> glutathione disulfide(2-) + H2O + 5-hydroxy-6E,8Z,11Z,14Z-icosatetraenoate | intracellular | 1.11.1.9 | RHECIAT_CH0001669 | -
(5-Glutamyl)-peptide:amino-acid 5-glutamyltransferase | H(+) + an L-amino acid + leukotriene C4 <-> 5-L-glutamyl amino acid + leukotriene D4 | intracellular | 2.3.2.2 | RHECIAT_CH0002204 or RHECIAT_CH0003786 or MetaCyc_GH4T_2203_MONOMER or MetaCyc_GH4T_3785_MONOMER | -
R05055 | H2O + leukotriene D4 <-> leukotriene E4(1-) + glycine | intracellular | 2.3.2.-, 2.3.2.2, 3.4.13.19, 3.4.14.6 | MetaCyc_GH4T_4275_MONOMER | -

Genes: RHECIAT_CH0001669, RHECIAT_CH0002204, RHECIAT_CH0003786, MetaCyc_GH4T_2203_MONOMER, MetaCyc_GH4T_3785_MONOMER, MetaCyc_GH4T_4275_MONOMER